A KEGG organism pathway
Organism: Streptomyces sp. TN58 (Prokaryotes > Bacteria > Actinomycetota > Streptomyces) (part 1 of 2)
Projected from a reference pathway through KEGG orthologs, so not all of it need apply to this organism.

Reaction sequence 1:
1. beta-D-Glucose 6-phosphate <=> D-Glucono-1,5-lactone 6-phosphate. beta-D-Glucose 6-phosphate + NADP+ <=> D-Glucono-1,5-lactone 6-phosphate + NADPH + H+ (R02736, EC 1.1.1.363, 1.1.1.49). Catalysed by glucose-6-phosphate 1-dehydrogenase: BSL84_08310. Alternatively: beta-D-Glucose 6-phosphate + NAD+ <=> D-Glucono-1,5-lactone 6-phosphate + NADH + H+ (R10907, EC 1.1.1.363). Catalysed by glucose-6-phosphate 1-dehydrogenase: BSL84_08310.
2. D-Glucono-1,5-lactone 6-phosphate <=> 6-Phospho-D-gluconate. D-Glucono-1,5-lactone 6-phosphate + H2O <=> 6-Phospho-D-gluconate (R02035, EC 3.1.1.31). Catalysed by 6-phosphogluconolactonase: BSL84_08320.
3. 6-Phospho-D-gluconate <=> D-Ribulose 5-phosphate. 6-Phospho-D-gluconate + NADP+ <=> D-Ribulose 5-phosphate + CO2 + NADPH + H+ (R01528, EC 1.1.1.44). Catalysed by 6-phosphogluconate dehydrogenase: BSL84_17860, BSL84_29275. Alternatively: 6-Phospho-D-gluconate + NAD+ <=> D-Ribulose 5-phosphate + CO2 + NADH + H+ (R10221, EC 1.1.1.343). Catalysed by 6-phosphogluconate dehydrogenase: BSL84_17860, BSL84_29275.
4. D-Ribulose 5-phosphate <=> D-Xylulose 5-phosphate (R01529, EC 5.1.3.1). Catalysed by ribulose-phosphate 3-epimerase: BSL84_06125.
5. From the product of step 3: D-Ribulose 5-phosphate <=> D-Ribose 5-phosphate. D-Ribose 5-phosphate <=> D-Ribulose 5-phosphate (R01056, EC 5.3.1.6). Catalysed by ribose 5-phosphate isomerase B: BSL84_11475.
6. D-Ribose 5-phosphate + D-Xylulose 5-phosphate <=> Sedoheptulose 7-phosphate + D-Glyceraldehyde 3-phosphate. Sedoheptulose 7-phosphate + D-Glyceraldehyde 3-phosphate <=> D-Ribose 5-phosphate + D-Xylulose 5-phosphate (R01641, EC 2.2.1.1). Catalysed by transketolase: BSL84_08300.
7. Sedoheptulose 7-phosphate + D-Glyceraldehyde 3-phosphate <=> D-Erythrose 4-phosphate + D-Fructose 6-phosphate (R08575, EC 2.2.1.2). Catalysed by transaldolase: BSL84_08305.
8. D-Erythrose 4-phosphate + D-Xylulose 5-phosphate <=> D-Fructose 6-phosphate + D-Glyceraldehyde 3-phosphate. D-Fructose 6-phosphate + D-Glyceraldehyde 3-phosphate <=> D-Erythrose 4-phosphate + D-Xylulose 5-phosphate (R01067, EC 2.2.1.1). Catalysed by transketolase: BSL84_08300.
9. D-Fructose 6-phosphate <=> alpha-D-Glucose 6-phosphate. alpha-D-Glucose 6-phosphate <=> D-Fructose 6-phosphate (R13199, EC 5.3.1.9). Catalysed by glucose-6-phosphate isomerase: BSL84_08325.
10. alpha-D-Glucose 6-phosphate <=> beta-D-Glucose 6-phosphate (R02739, EC 5.3.1.9). Catalysed by glucose-6-phosphate isomerase: BSL84_08325.

Reaction sequence 2:
1. L-Aspartate <=> 4-Phospho-L-aspartate. ATP + L-Aspartate <=> ADP + 4-Phospho-L-aspartate (R00480, EC 2.7.2.4). Catalysed by aspartate kinase: BSL84_16215, BSL84_16725.
2. 4-Phospho-L-aspartate <=> L-Aspartate 4-semialdehyde. L-Aspartate 4-semialdehyde + Orthophosphate + NADP+ <=> 4-Phospho-L-aspartate + NADPH + H+ (R02291, EC 1.2.1.11). Catalysed by aspartate-semialdehyde dehydrogenase: BSL84_11540, BSL84_16720.
3. L-Aspartate 4-semialdehyde <=> L-2,4-Diaminobutanoate. L-Glutamate + L-Aspartate 4-semialdehyde <=> 2-Oxoglutarate + L-2,4-Diaminobutanoate (R06977, EC 2.6.1.76). Catalysed by diaminobutyrate-2-oxoglutarate transaminase: BSL84_16205, BSL84_24835, BSL84_29490, BSL84_30155.
4. L-2,4-Diaminobutanoate <=> N(gamma)-Acetyldiaminobutyrate. L-2,4-Diaminobutanoate + Acetyl-CoA <=> N(gamma)-Acetyldiaminobutyrate + CoA (R06978, EC 2.3.1.178). Catalysed by L-2,4-diaminobutyric acid acetyltransferase: BSL84_29495, BSL84_30160.
5. N(gamma)-Acetyldiaminobutyrate <=> Ectoine. N(gamma)-Acetyldiaminobutyrate <=> H2O + Ectoine (R06979, EC 4.2.1.108). Catalysed by L-ectoine synthase: ectC (BSL84_29485).

Reaction sequence 3:
1. Sulfate <=> Adenylyl sulfate. ATP + Sulfate <=> Diphosphate + Adenylyl sulfate (R00529, EC 2.7.7.4). Catalysed by sulfate adenylyltransferase subunit 1: BSL84_26480; sulfate adenylyltransferase subunit 2: BSL84_26485.
2. Adenylyl sulfate <=> 3'-Phosphoadenylyl sulfate. ATP + Adenylyl sulfate <=> ADP + 3'-Phosphoadenylyl sulfate (R00509, EC 2.7.1.25). Catalysed by adenylylsulfate kinase: BSL84_26490.
3. 3'-Phosphoadenylyl sulfate <=> Sulfite. Thioredoxin + 3'-Phosphoadenylyl sulfate <=> Thioredoxin disulfide + Sulfite + Adenosine 3',5'-bisphosphate (R02021, EC 1.8.4.8). Catalysed by phosphoadenosine phosphosulfate reductase: BSL84_26495.
4. Sulfite <=> Hydrogen sulfide. Hydrogen sulfide + 6 Oxidized ferredoxin + 3 H2O <=> Sulfite + 6 Reduced ferredoxin + 6 H+ (R00859, EC 1.8.7.1). Catalysed by sulfite reductase (ferredoxin): BSL84_26505.

Reaction sequence 4:
1. Acetyl-CoA <=> Acetyl phosphate. Acetyl-CoA + Orthophosphate <=> CoA + Acetyl phosphate (R00230, EC 2.3.1.8). Catalysed by phosphate acetyltransferase: BSL84_23215.
2. Acetyl phosphate <=> Acetate. ATP + Acetate <=> ADP + Acetyl phosphate (R00315, EC 2.7.2.1). Catalysed by acetate kinase: BSL84_23210.

Reaction sequence 5:
1. Phosphoenolpyruvate + CO2 <=> Oxaloacetate. Orthophosphate + Oxaloacetate <=> H2O + Phosphoenolpyruvate + CO2 (R00345, EC 4.1.1.31). Catalysed by phosphoenolpyruvate carboxylase: BSL84_13475.
2. Oxaloacetate <=> (S)-Malate. (S)-Malate + NAD+ <=> Oxaloacetate + NADH + H+ (R00342, EC 1.1.1.37). Catalysed by malate dehydrogenase: BSL84_20495.

Reaction sequence 6 (genes listed for only part of it):
1. Acetyl-CoA <=> Pyruvate. 2 Reduced ferredoxin + Acetyl-CoA + CO2 + 2 H+ <=> 2 Oxidized ferredoxin + Pyruvate + CoA (R01196, EC 1.2.7.11). Catalysed by 2-oxoglutarate/2-oxoacid ferredoxin oxidoreductase subunit alpha: BSL84_19635; 2-oxoglutarate/2-oxoacid ferredoxin oxidoreductase subunit beta: BSL84_19630.
2. Pyruvate <=> Phosphoenolpyruvate. ATP + Pyruvate + Orthophosphate <=> AMP + Phosphoenolpyruvate + Diphosphate (R00206, EC 2.7.9.1). Catalysed by pyruvate, orthophosphate dikinase: BSL84_10960.
3. Phosphoenolpyruvate <=> Oxaloacetate. Reaction R00345 (BSL84_13475), as in step 1 of reaction sequence 5.
4. Oxaloacetate <=> (S)-Malate. Reaction R00342 (BSL84_20495), as in step 2 of reaction sequence 5.
5. (S)-Malate <=> Fumarate. (S)-Malate <=> Fumarate + H2O (R01082, EC 4.2.1.2). Catalysed by fumarate hydratase, class I: BSL84_21550; fumarate hydratase, class II: aspA (BSL84_21490).
6. Fumarate <=> Succinate. Quinone + Succinate <=> Hydroquinone + Fumarate (R02164, EC 1.3.5.1). Catalysed by succinate dehydrogenase flavoprotein subunit: BSL84_20610, BSL84_21745, sdhA (BSL84_29410); succinate dehydrogenase iron-sulfur subunit: BSL84_20605, BSL84_21740, BSL84_29415; succinate dehydrogenase cytochrome b subunit: BSL84_20620, BSL84_29405; succinate dehydrogenase membrane anchor subunit: BSL84_20615.
7. Succinate <=> Succinyl-CoA. ATP + Succinate + CoA <=> ADP + Orthophosphate + Succinyl-CoA (R00405, EC 6.2.1.5). Catalysed by succinyl-CoA synthetase alpha subunit: BSL84_20450; succinyl-CoA synthetase beta subunit: BSL84_20445.
8. Succinyl-CoA <=> 2-Oxoglutarate. 2 Reduced ferredoxin + Succinyl-CoA + CO2 + 2 H+ <=> 2 Oxidized ferredoxin + 2-Oxoglutarate + CoA (R01197, EC 1.2.7.11, 1.2.7.3). Catalysed by 2-oxoglutarate/2-oxoacid ferredoxin oxidoreductase subunit alpha: BSL84_19635; 2-oxoglutarate/2-oxoacid ferredoxin oxidoreductase subunit beta: BSL84_19630.
9. 2-Oxoglutarate <=> Isocitrate. Isocitrate + NADP+ <=> 2-Oxoglutarate + CO2 + NADPH + H+ (R00267, EC 1.1.1.42). Catalysed by isocitrate dehydrogenase: BSL84_28640.
10. Isocitrate <=> cis-Aconitate. Isocitrate <=> cis-Aconitate + H2O (R01900, EC 4.2.1.3). Catalysed by aconitate hydratase A / 2-methylisocitrate dehydratase: BSL84_26055.
11. cis-Aconitate <=> Citrate. Citrate <=> cis-Aconitate + H2O (R01325, EC 4.2.1.3). Catalysed by aconitate hydratase A / 2-methylisocitrate dehydratase: BSL84_26055.
12. Citrate <=> (3S)-Citryl-CoA. Reaction R01322. No gene is listed for this step.
13. (3S)-Citryl-CoA <=> Oxaloacetate + Acetyl-CoA. Reaction R00354. No gene is listed for this step.

Reaction sequence 7 (genes listed for only part of it):
1. CO2 + D-Ribulose 1,5-bisphosphate <=> 3-Phospho-D-glycerate. Reaction R00024. No gene is listed for this step.
2. 3-Phospho-D-glycerate <=> 3-Phospho-D-glyceroyl phosphate. ATP + 3-Phospho-D-glycerate <=> ADP + 3-Phospho-D-glyceroyl phosphate (R01512, EC 2.7.2.3). Catalysed by phosphoglycerate kinase: BSL84_08345.
3. 3-Phospho-D-glyceroyl phosphate <=> D-Glyceraldehyde 3-phosphate. D-Glyceraldehyde 3-phosphate + Orthophosphate + NAD+ <=> 3-Phospho-D-glyceroyl phosphate + NADH + H+ (R01061, EC 1.2.1.12). Catalysed by glyceraldehyde 3-phosphate dehydrogenase (phosphorylating): BSL84_08350, BSL84_28595, BSL84_33060.
4. D-Glyceraldehyde 3-phosphate <=> Glycerone phosphate (R01015, EC 5.3.1.1). Catalysed by triosephosphate isomerase (TIM): BSL84_08340.
5. D-Glyceraldehyde 3-phosphate + Glycerone phosphate <=> D-Fructose 1,6-bisphosphate. D-Fructose 1,6-bisphosphate <=> Glycerone phosphate + D-Glyceraldehyde 3-phosphate (R01068, EC 4.1.2.13). Catalysed by fructose-bisphosphate aldolase, class II: BSL84_03440, BSL84_16860.
6. D-Fructose 1,6-bisphosphate <=> D-Fructose 6-phosphate. D-Fructose 1,6-bisphosphate + H2O <=> D-Fructose 6-phosphate + Orthophosphate (R00762, EC 3.1.3.11). Catalysed by fructose-1,6-bisphosphatase II: BSL84_21565.
7. D-Fructose 6-phosphate + D-Glyceraldehyde 3-phosphate <=> D-Erythrose 4-phosphate + D-Xylulose 5-phosphate. Reaction R01067 (BSL84_08300), as in step 8 of reaction sequence 1.
8. D-Erythrose 4-phosphate + Glycerone phosphate <=> Sedoheptulose 1,7-bisphosphate. Sedoheptulose 1,7-bisphosphate <=> Glycerone phosphate + D-Erythrose 4-phosphate (R01829, EC 4.1.2.13). Catalysed by fructose-bisphosphate aldolase, class II: BSL84_03440, BSL84_16860.
9. From the product of step 7: D-Erythrose 4-phosphate + D-Fructose 6-phosphate <=> Sedoheptulose 7-phosphate + D-Glyceraldehyde 3-phosphate. Reaction R08575 (BSL84_08305), as in step 7 of reaction sequence 1.
10. From the product of step 8: Sedoheptulose 1,7-bisphosphate <=> Sedoheptulose 7-phosphate. Reaction R01845. No gene is listed for this step.
11. Sedoheptulose 7-phosphate + D-Glyceraldehyde 3-phosphate <=> D-Ribose 5-phosphate + D-Xylulose 5-phosphate. Reaction R01641 (BSL84_08300), as in step 6 of reaction sequence 1.
12. D-Ribose 5-phosphate <=> D-Ribulose 5-phosphate. Reaction R01056 (BSL84_11475), as in step 5 of reaction sequence 1.
13. From the product of step 11: D-Xylulose 5-phosphate <=> D-Ribulose 5-phosphate. Reaction R01529 (BSL84_06125), as in step 4 of reaction sequence 1.
14. D-Ribulose 5-phosphate <=> D-Ribulose 1,5-bisphosphate. Reaction R01523. No gene is listed for this step.

Reaction sequence 8 (genes listed for only part of it):
1. L-Lysine <=> 5-Aminopentanamide. L-Lysine + Oxygen <=> 5-Aminopentanamide + CO2 + H2O (R00449, EC 1.13.12.2). Catalysed by lysine 2-monooxygenase: BSL84_05880.
2. 5-Aminopentanamide <=> 5-Aminopentanoate. 5-Aminopentanamide + H2O <=> 5-Aminopentanoate + Ammonia (R02273, EC 3.5.1.30). Catalysed by 5-aminopentanamidase: BSL84_05885.
3. 5-Aminopentanoate <=> 5-Oxopentanoate. 5-Aminopentanoate + 2-Oxoglutarate <=> 5-Oxopentanoate + L-Glutamate (R02274, EC 2.6.1.48). Catalysed by 4-aminobutyrate aminotransferase / (S)-3-amino-2-methylpropionate transaminase / 5-aminovalerate transaminase: BSL84_24330.
4. 5-Oxopentanoate <=> Glutarate. 5-Oxopentanoate + NAD+ + H2O <=> Glutarate + NADH + H+ (R02401, EC 1.2.1.20). Catalysed by succinate-semialdehyde dehydrogenase / glutarate-semialdehyde dehydrogenase: gabD2 (BSL84_20320), BSL84_20870.
5. Glutarate + 2-Oxoglutarate <=> (S)-2-Hydroxyglutarate + Succinate. Reaction R12216. No gene is listed for this step.
6. (S)-2-Hydroxyglutarate <=> 2-Oxoglutarate. (S)-2-Hydroxyglutarate + Quinone <=> 2-Oxoglutarate + Hydroquinone (R12217, EC 1.1.5.13). Catalysed by (S)-2-hydroxyglutarate dehydrogenase: BSL84_18825.
7. From the product of step 4: Glutarate <=> Glutaryl-CoA. Reaction R13035. No gene is listed for this step.
8. Glutaryl-CoA <=> Crotonoyl-CoA. Glutaryl-CoA + Electron-transferring flavoprotein <=> Crotonoyl-CoA + Reduced electron-transferring flavoprotein + CO2 (R02488, EC 1.3.8.6). Catalysed by glutaryl-CoA dehydrogenase: BSL84_07520.
9. Crotonoyl-CoA <=> (S)-3-Hydroxybutanoyl-CoA. (S)-3-Hydroxybutanoyl-CoA <=> Crotonoyl-CoA + H2O (R03026, EC 4.2.1.17). Catalysed by enoyl-CoA hydratase: BSL84_23375; 3-hydroxyacyl-CoA dehydrogenase / enoyl-CoA hydratase / 3-hydroxybutyryl-CoA epimerase: BSL84_28315.
10. (S)-3-Hydroxybutanoyl-CoA <=> Acetoacetyl-CoA. (S)-3-Hydroxybutanoyl-CoA + NAD+ <=> Acetoacetyl-CoA + NADH + H+ (R01975, EC 1.1.1.35). Catalysed by 3-hydroxyacyl-CoA dehydrogenase / enoyl-CoA hydratase / 3-hydroxybutyryl-CoA epimerase: BSL84_28315.
11. Acetoacetyl-CoA <=> Acetyl-CoA. 2 Acetyl-CoA <=> CoA + Acetoacetyl-CoA (R00238, EC 2.3.1.16, 2.3.1.9). Catalysed by acetyl-CoA C-acetyltransferase: BSL84_03225, BSL84_08740, BSL84_10400, BSL84_13275, BSL84_23090, BSL84_28310; acetyl-CoA acyltransferase: BSL84_10245, BSL84_26120.

Reaction sequence 9 (genes listed for only part of it):
1. Phenylacetic acid <=> Phenylacetyl-CoA. ATP + Phenylacetic acid + CoA <=> AMP + Diphosphate + Phenylacetyl-CoA (R02539, EC 6.2.1.30). Catalysed by phenylacetate-CoA ligase: BSL84_03255.
2. Phenylacetyl-CoA <=> 2-(1,2-Epoxy-1,2-dihydrophenyl)acetyl-CoA. Phenylacetyl-CoA + Oxygen + NADPH + H+ <=> 2-(1,2-Epoxy-1,2-dihydrophenyl)acetyl-CoA + H2O + NADP+ (R09838, EC 1.14.13.149). Catalysed by ring-1,2-phenylacetyl-CoA epoxidase subunit PaaA: BSL84_17610; ring-1,2-phenylacetyl-CoA epoxidase subunit PaaB: BSL84_17615; ring-1,2-phenylacetyl-CoA epoxidase subunit PaaC: BSL84_17620; ring-1,2-phenylacetyl-CoA epoxidase subunit PaaD: BSL84_17625; ring-1,2-phenylacetyl-CoA epoxidase subunit PaaE: BSL84_17630.
3. 2-(1,2-Epoxy-1,2-dihydrophenyl)acetyl-CoA <=> 2-Oxepin-2(3H)-ylideneacetyl-CoA (R09837, EC 5.3.3.18). Catalysed by 2-(1,2-epoxy-1,2-dihydrophenyl)acetyl-CoA isomerase: BSL84_14470, BSL84_21900.
4. 2-Oxepin-2(3H)-ylideneacetyl-CoA <=> 3-Oxo-5,6-dehydrosuberyl-CoA semialdehyde. Reaction R09836. No gene is listed for this step.
5. 3-Oxo-5,6-dehydrosuberyl-CoA semialdehyde <=> 3-Oxo-5,6-dehydrosuberyl-CoA. Reaction R09820. No gene is listed for this step.
6. 3-Oxo-5,6-dehydrosuberyl-CoA <=> 5-Carboxy-2-pentenoyl-CoA. 3-Oxo-5,6-dehydrosuberyl-CoA + CoA <=> 5-Carboxy-2-pentenoyl-CoA + Acetyl-CoA (R09839, EC 2.3.1.223). Catalysed by 2-(1,2-epoxy-1,2-dihydrophenyl)acetyl-CoA isomerase: BSL84_14470, BSL84_21900.
7. 5-Carboxy-2-pentenoyl-CoA <=> (3S)-3-Hydroxyadipyl-CoA. 5-Carboxy-2-pentenoyl-CoA + H2O <=> (3S)-3-Hydroxyadipyl-CoA (R06942, EC 4.2.1.17). Catalysed by enoyl-CoA hydratase: BSL84_23375; 3-hydroxyacyl-CoA dehydrogenase / enoyl-CoA hydratase / 3-hydroxybutyryl-CoA epimerase: BSL84_28315.
8. (3S)-3-Hydroxyadipyl-CoA <=> 3-Oxoadipyl-CoA. (3S)-3-Hydroxyadipyl-CoA + NAD+ <=> 3-Oxoadipyl-CoA + NADH + H+ (R06941, EC 1.1.1.157, 1.1.1.35). Catalysed by 3-hydroxybutyryl-CoA dehydrogenase: BSL84_06800, BSL84_17585, BSL84_23020, BSL84_27885; 3-hydroxyacyl-CoA dehydrogenase / enoyl-CoA hydratase / 3-hydroxybutyryl-CoA epimerase: BSL84_28315.
9. 3-Oxoadipyl-CoA <=> Succinyl-CoA. Succinyl-CoA + Acetyl-CoA <=> CoA + 3-Oxoadipyl-CoA (R00829, EC 2.3.1.16). Catalysed by acetyl-CoA acyltransferase: BSL84_10245, BSL84_26120.

Reaction sequence 10:
1. 5-Amino-6-(1-D-ribitylamino)uracil <=> 5-Amino-5-(4-hydroxybenzyl)-6-(D-ribitylimino)-5,6-dihydrouracil. 5-Amino-6-(1-D-ribitylamino)uracil + L-Tyrosine + S-Adenosyl-L-methionine <=> 5-Amino-5-(4-hydroxybenzyl)-6-(D-ribitylimino)-5,6-dihydrouracil + Iminoglycine + L-Methionine + 5'-Deoxyadenosine (R12161, EC 2.5.1.147). Catalysed by FO synthase: fbiC (BSL84_14230).
2. 5-Amino-5-(4-hydroxybenzyl)-6-(D-ribitylimino)-5,6-dihydrouracil <=> 7,8-Didemethyl-8-hydroxy-5-deazariboflavin. 5-Amino-5-(4-hydroxybenzyl)-6-(D-ribitylimino)-5,6-dihydrouracil + S-Adenosyl-L-methionine <=> 7,8-Didemethyl-8-hydroxy-5-deazariboflavin + Ammonia + L-Methionine + 5'-Deoxyadenosine (R12162, EC 4.3.1.32). Catalysed by FO synthase: fbiC.
3. New starting compound: (2S)-2-Phospholactate <=> (2S)-Lactyl-2-diphospho-5'-guanosine. (2S)-2-Phospholactate + GTP <=> (2S)-Lactyl-2-diphospho-5'-guanosine + Diphosphate (R09397, EC 2.7.7.68). Catalysed by 2-phospho-L-lactate/phosphoenolpyruvate guanylyltransferase: BSL84_23880.
4. (2S)-Lactyl-2-diphospho-5'-guanosine + 7,8-Didemethyl-8-hydroxy-5-deazariboflavin <=> Coenzyme F420-0. 7,8-Didemethyl-8-hydroxy-5-deazariboflavin + (2S)-Lactyl-2-diphospho-5'-guanosine <=> Coenzyme F420-0 + GMP (R09398, EC 2.7.8.28). Catalysed by LPPG:FO 2-phospho-L-lactate transferase: BSL84_13010.
5. Coenzyme F420-0 <=> Coenzyme F420-1. Coenzyme F420-0 + GTP + L-Glutamate <=> Coenzyme F420-1 + GDP + Orthophosphate (R09399, EC 6.3.2.31). Catalysed by dehydro coenzyme F420 reductase / coenzyme F420-0:L-glutamate ligase / coenzyme F420-1:gamma-L-glutamate ligase: BSL84_13015.
6. Coenzyme F420-1 <=> Coenzyme F420. Coenzyme F420-1 + GTP + L-Glutamate <=> Coenzyme F420 + GDP + Orthophosphate (R09400, EC 6.3.2.34). Catalysed by dehydro coenzyme F420 reductase / coenzyme F420-0:L-glutamate ligase / coenzyme F420-1:gamma-L-glutamate ligase: BSL84_13015.

Reaction sequence 11:
1. Nitrate <=> Nitrite. Nitrite + Acceptor + H2O <=> Nitrate + Reduced acceptor (R00798, EC 1.7.99.-). Catalysed by assimilatory nitrate reductase electron transfer subunit: BSL84_10930; assimilatory nitrate reductase catalytic subunit: BSL84_10865.
2. Nitrite <=> Ammonia. Ammonia + 3 NAD+ + 2 H2O <=> Nitrite + 3 NADH + 3 H+ (R00787, EC 1.7.1.15). Catalysed by nitrite reductase (NADH) large subunit: BSL84_10935; nitrite reductase (NADH) small subunit: BSL84_10940.

Further reactions:
Acetyl-CoA <=> Malonyl-CoA. ATP + Acetyl-CoA + HCO3- <=> ADP + Orthophosphate + Malonyl-CoA (R00742, EC 6.4.1.2). Catalysed by acetyl-CoA/propionyl-CoA/long-chain acyl-CoA carboxylase, biotin carboxylase, biotin carboxyl carrier protein: BSL84_20850.
3-Hydroxypropionyl-CoA <=> Propenoyl-CoA. 3-Hydroxypropionyl-CoA <=> Propenoyl-CoA + H2O (R03045, EC 4.2.1.17). Catalysed by enoyl-CoA hydratase: BSL84_23375; 3-hydroxyacyl-CoA dehydrogenase / enoyl-CoA hydratase / 3-hydroxybutyryl-CoA epimerase: BSL84_28315.
Propanoyl-CoA <=> (S)-Methylmalonyl-CoA. ATP + Propanoyl-CoA + HCO3- <=> ADP + Orthophosphate + (S)-Methylmalonyl-CoA (R01859, EC 6.4.1.3). Catalysed by acetyl-CoA/propionyl-CoA/long-chain acyl-CoA carboxylase, biotin carboxylase, biotin carboxyl carrier protein: BSL84_20850; propionyl-CoA/long-chain acyl-CoA carboxylase carboxyl transferase subunit: BSL84_20975; acyl-CoA carboxylase epsilon subunit: BSL84_20970.
(S)-Methylmalonyl-CoA <=> (R)-Methylmalonyl-CoA. (R)-Methylmalonyl-CoA <=> (S)-Methylmalonyl-CoA (R02765, EC 5.1.99.1). Catalysed by methylmalonyl-CoA/ethylmalonyl-CoA epimerase: BSL84_23085.
(R)-Methylmalonyl-CoA <=> Succinyl-CoA (R00833, EC 5.4.99.2). Catalysed by methylmalonyl-CoA mutase: BSL84_25675, BSL84_25680; methylmalonyl-CoA mutase, N-terminal domain: BSL84_20645.
(2S)-Ethylmalonyl-CoA <=> (2R)-Ethylmalonyl-CoA (R09979, EC 5.1.99.1). Catalysed by methylmalonyl-CoA/ethylmalonyl-CoA epimerase: BSL84_23085.
(2R)-Ethylmalonyl-CoA <=> (2S)-Methylsuccinyl-CoA (R09292, EC 5.4.99.63). Catalysed by ethylmalonyl-CoA mutase: BSL84_27870.
Oxaloacetate + Acetyl-CoA <=> Citrate. Citrate + CoA <=> Acetyl-CoA + H2O + Oxaloacetate (R00351, EC 2.3.3.1). Catalysed by citrate synthase: BSL84_11830, BSL84_14635, BSL84_25095, BSL84_25100.
Isocitrate <=> Oxalosuccinate. Isocitrate + NADP+ <=> Oxalosuccinate + NADPH + H+ (R01899, EC 1.1.1.42). Catalysed by isocitrate dehydrogenase: BSL84_28640.
Oxalosuccinate <=> 2-Oxoglutarate. Oxalosuccinate <=> 2-Oxoglutarate + CO2 (R00268, EC 1.1.1.42). Catalysed by isocitrate dehydrogenase: BSL84_28640.
2-Oxoglutarate <=> L-Glutamate. L-Glutamate + NADP+ + H2O <=> 2-Oxoglutarate + Ammonia + NADPH + H+ (R00248, EC 1.4.1.13, 1.4.1.4). Catalysed by glutamate dehydrogenase (NADP+): BSL84_04440; glutamate synthase (NADPH) large chain: BSL84_08835; glutamate synthase (NADPH) small chain: gltD (BSL84_08830), gltD (BSL84_33055).
L-Glutamate <=> L-threo-3-Methylaspartate. L-threo-3-Methylaspartate <=> L-Glutamate (R00262, EC 5.4.99.1). Catalysed by methylaspartate mutase sigma subunit: BSL84_27620; methylaspartate mutase epsilon subunit: BSL84_27615.
Glycine <=> L-Serine. 5,10-Methylenetetrahydrofolate + Glycine + H2O <=> Tetrahydrofolate + L-Serine (R00945, EC 2.1.2.1). Catalysed by glycine hydroxymethyltransferase: glyA (BSL84_04045), glyA (BSL84_20545), BSL84_22935, BSL84_23425.
D-Glycerate <=> 2-Phospho-D-glycerate. D-Glycerate + ATP <=> 2-Phospho-D-glycerate + ADP (R08572, EC 2.7.1.165). Catalysed by glycerate 2-kinase: BSL84_27810.
2-Phospho-D-glycerate <=> Phosphoenolpyruvate. 2-Phospho-D-glycerate <=> Phosphoenolpyruvate + H2O (R00658, EC 4.2.1.11). Catalysed by enolase 1/2/3: BSL84_13340.
trans-Cinnamate <=> cis-3-(3-Carboxyethenyl)-3,5-cyclohexadiene-1,2-diol. trans-Cinnamate + Oxygen + NADH + H+ <=> cis-3-(3-Carboxyethenyl)-3,5-cyclohexadiene-1,2-diol + NAD+ (R06783, EC 1.14.12.19). Catalysed by 3-phenylpropionate/trans-cinnamate dioxygenase ferredoxin reductase component: BSL84_09235, BSL84_10890; 3-phenylpropionate/trans-cinnamate dioxygenase ferredoxin component: BSL84_08245.
trans-3-Hydroxycinnamate <=> trans-2,3-Dihydroxycinnamate. trans-3-Hydroxycinnamate + Oxygen + NADH + H+ <=> trans-2,3-Dihydroxycinnamate + H2O + NAD+ (R06787, EC 1.14.13.127). Catalysed by 3-(3-hydroxy-phenyl)propionate hydroxylase: BSL84_24720.
p-Tolualdehyde <=> Toluate. p-Tolualdehyde + NADP+ + H2O <=> Toluate + NADPH + H+ (R05289, EC 1.2.1.28). Catalysed by benzaldehyde dehydrogenase (NAD): BSL84_29625.
2-Methylbenzaldehyde <=> o-Toluate. 2-Methylbenzaldehyde + NADP+ + H2O <=> o-Toluate + NADPH + H+ (R05663, EC 1.2.1.28). Catalysed by benzaldehyde dehydrogenase (NAD): BSL84_29625.
3-Methylbenzaldehyde <=> m-Methylbenzoate. 3-Methylbenzaldehyde + NADP+ + H2O <=> m-Methylbenzoate + NADPH + H+ (R05664, EC 1.2.1.28). Catalysed by benzaldehyde dehydrogenase (NAD): BSL84_29625.
Acetate <=> Acetyl-CoA. ATP + Acetate + CoA <=> AMP + Diphosphate + Acetyl-CoA (R00235, EC 6.2.1.1). Catalysed by acetyl-CoA synthetase: BSL84_16570, BSL84_26965.
10-Formyltetrahydrofolate <=> 5,10-Methenyltetrahydrofolate. 5,10-Methenyltetrahydrofolate + H2O <=> 10-Formyltetrahydrofolate + H+ (R01655, EC 3.5.4.9). Catalysed by methylenetetrahydrofolate dehydrogenase (NADP+) / methenyltetrahydrofolate cyclohydrolase: BSL84_20485, BSL84_28020.
5,10-Methenyltetrahydrofolate <=> 5,10-Methylenetetrahydrofolate. 5,10-Methylenetetrahydrofolate + NADP+ <=> 5,10-Methenyltetrahydrofolate + NADPH (R01220, EC 1.5.1.5). Catalysed by methylenetetrahydrofolate dehydrogenase (NADP+) / methenyltetrahydrofolate cyclohydrolase: BSL84_20485, BSL84_28020.
5,10-Methylenetetrahydrofolate <=> 5-Methyltetrahydrofolate. 5-Methyltetrahydrofolate + NAD+ <=> 5,10-Methylenetetrahydrofolate + NADH + H+ (R07168, EC 1.5.1.54). Catalysed by methylenetetrahydrofolate reductase (NADH): BSL84_09220.
(2R)-3-Sulfolactate <=> 3-Sulfopyruvate. (2R)-3-Sulfolactate + NAD+ <=> 3-Sulfopyruvate + NADH + H+ (R07136, EC 1.1.1.37). Catalysed by malate dehydrogenase: BSL84_20495.
3-Oxopropanoate <=> Acetyl-CoA. 3-Oxopropanoate + CoA + NAD+ <=> Acetyl-CoA + CO2 + NADH + H+ (R00705, EC 1.2.1.18, 1.2.1.27). Catalysed by malonate-semialdehyde dehydrogenase (acetylating) / methylmalonate-semialdehyde dehydrogenase: BSL84_11785.
3-Oxopropanoate <=> Acetyl-CoA. 3-Oxopropanoate + CoA + NADP+ <=> Acetyl-CoA + CO2 + NADPH + H+ (R00706, EC 1.2.1.18). Catalysed by malonate-semialdehyde dehydrogenase (acetylating) / methylmalonate-semialdehyde dehydrogenase: BSL84_11785.
D-Fructose 6-phosphate <=> D-Fructose 1,6-bisphosphate. ATP + D-Fructose 6-phosphate <=> ADP + D-Fructose 1,6-bisphosphate (R00756, EC 2.7.1.11). Catalysed by ATP-dependent phosphofructokinase / diphosphate-dependent phosphofructokinase: BSL84_04940, BSL84_09315, BSL84_23220.
Benzaldehyde <=> Benzoate. Benzaldehyde + NAD+ + H2O <=> Benzoate + NADH + H+ (R01419, EC 1.2.1.28). Catalysed by benzaldehyde dehydrogenase (NAD): BSL84_29625.
Thiosulfate <=> Tetrathionate. 2 Thiosulfate + Decylubiquinone <=> Tetrathionate + Decylubiquinol (R07177, EC 1.8.5.2). Catalysed by thiosulfate dehydrogenase (quinone) large subunit: BSL84_14455, BSL84_20355.
(Z)-But-2-ene-1,2,3-tricarboxylate <=> (2S,3R)-3-Hydroxybutane-1,2,3-tricarboxylate. (2S,3R)-3-Hydroxybutane-1,2,3-tricarboxylate <=> (Z)-But-2-ene-1,2,3-tricarboxylate + H2O (R04425, EC 4.2.1.99). Catalysed by aconitate hydratase A / 2-methylisocitrate dehydratase: BSL84_26055.
Acetaldehyde <=> Acetate. Acetaldehyde + NAD+ + H2O <=> Acetate + NADH + H+ (R00710, EC 1.2.1.3). Catalysed by aldehyde dehydrogenase (NAD+): BSL84_04130, BSL84_06000, BSL84_07330, BSL84_10360, BSL84_16070, BSL84_20785.
Acetate <=> Acetyl-CoA. ATP + Acetate + CoA <=> ADP + Acetyl-CoA + Orthophosphate (R00229, EC 6.2.1.13). Catalysed by acetate---CoA ligase (ADP-forming): BSL84_14465.
Glycolate <=> Glyoxylate. Glycolate + Oxygen <=> Glyoxylate + Hydrogen peroxide (R00475, EC 1.1.3.15). Catalysed by glycolate dehydrogenase FAD-linked subunit: BSL84_12535.
Glycolate <=> Glyoxylate. Glycolate + Acceptor <=> Glyoxylate + Reduced acceptor (R00476, EC 1.1.99.14). Catalysed by glycolate dehydrogenase FAD-linked subunit: BSL84_12535.
Fumarate + Acetoacetate <=> 4-Fumarylacetoacetate. Acetoacetate + Fumarate <=> 4-Fumarylacetoacetate + H2O (R01364, EC 3.7.1.2). Catalysed by fumarylacetoacetase: BSL84_19585.
(S)-Malate <=> Glyoxylate. (S)-Malate + CoA <=> Acetyl-CoA + H2O + Glyoxylate (R00472, EC 2.3.3.9). Catalysed by malate synthase: BSL84_27075.
Pyruvate <=> Phosphoenolpyruvate. ATP + Pyruvate <=> ADP + Phosphoenolpyruvate (R00200, EC 2.7.1.40). Catalysed by pyruvate kinase: BSL84_08635, BSL84_23205.
Phosphoenolpyruvate <=> 3-Phosphonopyruvate (R00661, EC 5.4.2.9). Catalysed by phosphoenolpyruvate phosphomutase: BSL84_13975.
3-Phosphonopyruvate <=> Phosphonoacetaldehyde. 3-Phosphonopyruvate <=> Phosphonoacetaldehyde + CO2 (R04053, EC 4.1.1.82). Catalysed by phosphonopyruvate decarboxylase: BSL84_13970.
Phosphoenolpyruvate <=> Enolpyruvoyl-2-diphospho-5'-guanosine. Phosphoenolpyruvate + GTP <=> Enolpyruvoyl-2-diphospho-5'-guanosine + Diphosphate (R12646, EC 2.7.7.105). Catalysed by 2-phospho-L-lactate/phosphoenolpyruvate guanylyltransferase: BSL84_23880.
Enolpyruvoyl-2-diphospho-5'-guanosine + 7,8-Didemethyl-8-hydroxy-5-deazariboflavin <=> Dehydro coenzyme F420-0. Enolpyruvoyl-2-diphospho-5'-guanosine + 7,8-Didemethyl-8-hydroxy-5-deazariboflavin <=> GMP + Dehydro coenzyme F420-0 (R12648, EC 2.7.8.28). Catalysed by LPPG:FO 2-phospho-L-lactate transferase: BSL84_13010.
Dehydro coenzyme F420-0 <=> Coenzyme F420-0. Coenzyme F420-0 + FMN <=> Dehydro coenzyme F420-0 + Reduced FMN (R12720, EC 1.3.8.17). Catalysed by dehydro coenzyme F420 reductase / coenzyme F420-0:L-glutamate ligase / coenzyme F420-1:gamma-L-glutamate ligase: BSL84_13015.
Pyruvate <=> Acetyl-CoA. Pyruvate + CoA + NAD+ <=> Acetyl-CoA + CO2 + NADH + H+ (R00209, EC 1.2.1.104). Catalysed by pyruvate dehydrogenase E1 component: BSL84_09620, BSL84_10575; dihydrolipoyl dehydrogenase: BSL84_09605, BSL84_26360; pyruvate dehydrogenase E2 component (dihydrolipoyllysine-residue acetyltransferase): BSL84_09610.
Succinate semialdehyde <=> Succinate. Succinate semialdehyde + NAD+ + H2O <=> Succinate + NADH + H+ (R00713, EC 1.2.1.16). Catalysed by succinate-semialdehyde dehydrogenase / glutarate-semialdehyde dehydrogenase: gabD2, BSL84_20870.
Succinate semialdehyde <=> Succinate. Succinate semialdehyde + NADP+ + H2O <=> Succinate + NADPH + H+ (R00714, EC 1.2.1.16, 1.2.1.79). Catalysed by succinate-semialdehyde dehydrogenase / glutarate-semialdehyde dehydrogenase: gabD2, BSL84_20870.
(S)-3-Hydroxybutanoyl-CoA <=> Acetoacetyl-CoA. (S)-3-Hydroxybutanoyl-CoA + NADP+ <=> Acetoacetyl-CoA + NADPH + H+ (R01976, EC 1.1.1.157). Catalysed by 3-hydroxybutyryl-CoA dehydrogenase: BSL84_06800, BSL84_17585, BSL84_23020, BSL84_27885.
Oxaloacetate <=> Phosphoenolpyruvate. GTP + Oxaloacetate <=> GDP + Phosphoenolpyruvate + CO2 (R00431, EC 4.1.1.32). Catalysed by phosphoenolpyruvate carboxykinase (GTP): BSL84_21110.
Oxaloacetate <=> Phosphoenolpyruvate. ITP + Oxaloacetate <=> IDP + Phosphoenolpyruvate + CO2 (R00726, EC 4.1.1.32). Catalysed by phosphoenolpyruvate carboxykinase (GTP): BSL84_21110.
Adipate semialdehyde <=> Adipate. Adipate semialdehyde + NADP+ + H2O <=> Adipate + NADPH + H+ (R05099, EC 1.2.1.4). Catalysed by NADP-dependent aldehyde dehydrogenase: BSL84_08165.
L-Glutamate <=> L-Glutamine. 2 L-Glutamate + NADP+ <=> L-Glutamine + 2-Oxoglutarate + NADPH + H+ (R00114, EC 1.4.1.13). Catalysed by glutamate synthase (NADPH) large chain: BSL84_08835; glutamate synthase (NADPH) small chain: gltD.
L-Glutamate <=> 2-Oxoglutarate. L-Glutamate + NAD+ + H2O <=> 2-Oxoglutarate + Ammonia + NADH + H+ (R00243, EC 1.4.1.2). Catalysed by glutamate dehydrogenase: BSL84_12815.

This pathway is Microbial metabolism in diverse environments - Streptomyces sp. TN58.
KEGG pathway sttn01120
Class: Pathway map
